One subsystem of 12918_2018_542_MOESM2_ESM (PNNL-CompBio/Yarrowia-Modeling), a genome-scale metabolic model of Yarrowia lipolytica CLIB122: 9 reactions and 3 genes.

1. O Phospho 4 hydroxy L threonine2 oxoglutarate aminotransferase, EC 2.6.1.52
   L_Glutamate + 2 Oxo 3 hydroxy 4 phosphobutanoate ⇌ O Phospho 4 hydroxy L threonine + 2_Oxoglutarate  (cytoplasm)
   Genes: YALI0F06468g

2. pyridoxine kinase, EC 2.7.1.35
   ATP + Pyridoxine → H + ADP + Pyridoxine 5 phosphate  (cytoplasm)
   Genes: YALI0A08668g

3. pyridoxine 5 phosphate oxidase
   O2 + Pyridoxine 5 phosphate ⇌ Hydrogen_peroxide + Pyridoxal 5 phosphate  (cytoplasm)
   Genes: YALI0D14322g

4. pyridoxine oxidase, EC 1.1.3.12, 1.4.3.5
   O2 + Pyridoxine ⇌ Hydrogen_peroxide + Pyridoxal  (cytoplasm)
   Genes: YALI0D14322g

5. pyridoxal oxidase, EC 1.4.3.5
   2 H2O + 0.5 O2 + Ammonium + Pyridoxal ⇌ 2 Hydrogen_peroxide + Pyridoxamine  (cytoplasm)
   Genes: YALI0D14322g

6. pyridoxamine kinase, EC 2.7.1.35
   ATP + Pyridoxamine → H + ADP + Pyridoxamine 5 phosphate  (cytoplasm)
   Genes: YALI0A08668g

7. hypothetical enyme, EC 3.1.3.74
   H2O + Pyridoxamine 5 phosphate → Phosphate + Pyridoxamine  (cytoplasm)

8. pyridoxamine 5 phosphate oxidase, EC 1.4.3.5
   H2O + O2 + Pyridoxamine 5 phosphate → Ammonium + Hydrogen_peroxide + Pyridoxal 5 phosphate  (cytoplasm)
   Genes: YALI0D14322g

9. pyridoxal kinase, EC 2.7.1.35
   ATP + Pyridoxal → H + ADP + Pyridoxal 5 phosphate  (cytoplasm)
   Genes: YALI0A08668g

Subsystem: Pyridoxine Metabolism